Transport, extracellular in Oribacterium sinus F0268
Subsystem of EMBL GEMs Oribacterium sinus F0268, a genome-scale metabolic model of Oribacterium sinus F0268. It holds 31 reactions and 13 genes.
The model file names no subsystems; reactions are grouped by the subsystem or pathway that their identifiers have in BiGG, VMH, KEGG or MetaCyc, so a group may be only a fragment of its pathway.

- Acetaldehyde [extracellular space] <-> Acetaldehyde [cytosol]. Acetaldehyde reversible transport, spontaneous (no gene).
- N-Acetylneuraminate [extracellular space] + H+ [extracellular space] -> N-Acetylneuraminate [cytosol] + H+ [cytosol]. N-acetylneuraminate proton symport, no gene assigned.
- L-Alanine [extracellular space] + H+ [extracellular space] <-> L-Alanine [cytosol] + H+ [cytosol]. L alanine reversible transport via proton symport, encoded by WP_007156437.1 or WP_007157823.1 or WP_040649498.1.
- L-Alanine [extracellular space] + Sodium [extracellular space] -> L-Alanine [cytosol] + Sodium [cytosol]. Alanine-Sodium symporter, encoded by WP_007156437.1 or WP_040649498.1.
- L-Aspartate [extracellular space] + 2 H+ [extracellular space] -> L-Aspartate [cytosol] + 2 H+ [cytosol]. Aspartate transport via proton symport (2 H), encoded by HNQ46_RS00790 [WP_007155783_1].
- Benzoate [extracellular space] <-> Benzoate [cytosol]. Benzoate transport (diffusion), spontaneous (no gene).
- 1,5-Diaminopentane [cytosol] + H+ [extracellular space] + L-Lysine [extracellular space] -> H+ [cytosol] + L-Lysine [cytosol] + 1,5-Diaminopentane [extracellular space]. Lysine/Cadaverine antiporter, no gene assigned.
- Choline [extracellular space] + H+ [extracellular space] <-> Choline [cytosol] + H+ [cytosol]. Choline transport via proton symport, encoded by WP_007157430.1.
- CO2 [extracellular space] <-> CO2 [cytosol]. CO2 transporter via diffusion, spontaneous (no gene).
- Carbon monoxide [cytosol] <-> Carbon monoxide [extracellular space]. CO transporter via diffusion, no gene assigned.
- ATP [cytosol] + H2O [cytosol] + Deoxyribose [extracellular space] -> ADP [cytosol] + H+ [cytosol] + Phosphate [cytosol] + Deoxyribose [cytosol]. Deoxyribose transport via ABC system, no gene assigned.
- Ethanolamine [extracellular space] <-> Ethanolamine [cytosol]. Ethanolamine transport via diffusion  extracellular, no gene assigned.
- L-Fucose [extracellular space] + H+ [extracellular space] <-> L-Fucose [cytosol] + H+ [cytosol]. L-fucose transport via proton symport, no gene assigned.
- Fumarate [extracellular space] + 2 H+ [extracellular space] -> Fumarate [cytosol] + 2 H+ [cytosol]. Fumarate transport via proton symport (2 H), encoded by HNQ46_RS00790 [WP_007155783_1].
- Glycine [extracellular space] + H+ [extracellular space] <-> Glycine [cytosol] + H+ [cytosol]. Glycine reversible transport via proton symport, encoded by WP_007156437.1.
- Guanine [extracellular space] + H+ [extracellular space] -> Guanine [cytosol] + H+ [cytosol]. Guanine reversible transport via proton symport, encoded by WP_007156819.1.
- H2O [extracellular space] <-> H2O [cytosol]. H2O transport via diffusion, spontaneous (no gene).
- Hydrogen sulfide [extracellular space] <-> Hydrogen sulfide [cytosol]. H2St, spontaneous (no gene).
- H+ [extracellular space] + Hypoxanthine [extracellular space] -> H+ [cytosol] + Hypoxanthine [cytosol]. Hypoxanthine reversible transport via proton symport, encoded by WP_007156819.1.
- H+ [extracellular space] + Potassium [extracellular space] -> H+ [cytosol] + Potassium [cytosol]. Potassium reversible transport  via proton symport, encoded by WP_007156134.1 or WP_007156135.1 or HNQ46_RS07555 [WP_007156512_1] or (WP_007156511.1 and HNQ46_RS07555 [WP_007156512_1]).
- 2 H+ [extracellular space] + L-Malate [extracellular space] -> 2 H+ [cytosol] + L-Malate [cytosol]. Malate transport via proton symport (2 H), encoded by HNQ46_RS00790 [WP_007155783_1].
- Nicotinate [extracellular space] -> Nicotinate [cytosol]. Nicotinic acid transport, no gene assigned.
- Sodium [cytosol] + H+ [extracellular space] -> H+ [cytosol] + Sodium [extracellular space]. Sodium proton antiporter  HNA is 11, encoded by WP_040648437.1.
- Ammonium [extracellular space] <-> Ammonium [cytosol]. Ammonia reversible transport, spontaneous (no gene).
- H2O [cytosol] + NMN [extracellular space] -> H+ [cytosol] + Nicotinamide [cytosol] + Alpha-D-Ribose 5-phosphate [cytosol]. NMN transport via NMN glycohydrolase (EC 3.2.2.14), no gene assigned.
- O2 [extracellular space] <-> O2 [cytosol]. O2 transport  diffusion, spontaneous (no gene).
- H+ [extracellular space] + L-Proline [extracellular space] <-> H+ [cytosol] + L-Proline [cytosol]. L proline reversible transport via proton symport, encoded by HNQ46_RS09035 [WP_040649575_1].
- 2 H+ [extracellular space] + Succinate [extracellular space] -> 2 H+ [cytosol] + Succinate [cytosol]. Succinate transport via proton symport (2 H), encoded by HNQ46_RS00790 [WP_007155783_1].
- Uracil [extracellular space] <-> Uracil [cytosol]. Uracil transport via facilated diffusion, encoded by WP_050768754.1.
- H+ [extracellular space] + Ornithine [extracellular space] -> H+ [cytosol] + Ornithine [cytosol]. Orntithine reversible transport in via proton symport, no gene assigned.
- Ornithine [cytosol] + Putrescine [extracellular space] <-> Putrescine [cytosol] + Ornithine [extracellular space]. Putrescine/ornithine antiporter, no gene assigned.

Genes: WP_007156437.1, WP_007157823.1, WP_040649498.1, HNQ46_RS00790, WP_007157430.1, WP_007156819.1, WP_007156134.1, WP_007156135.1, HNQ46_RS07555, WP_007156511.1, WP_040648437.1, HNQ46_RS09035, WP_050768754.1